# 2-Oxocarboxylic acid metabolism - Erythrobacter sp. JK5
KEGG pathway eryt01210
Organism: Erythrobacter sp. JK5 (Prokaryotes > Bacteria > Alphaproteobacteria > Erythrobacter)
Genes are placed on KEGG's reference pathway by orthology. The organism may not use every step.
Class: Pathway map

## Valine/isoleucine biosynthesis, pyruvate => valine / 2-oxobutanoate => isoleucine (module M00019, complete in this genome)
1) Pyruvate => (S)-2-Acetolactate. (S)-2-Acetolactate + CO2 <=> 2 Pyruvate (R00226, EC 2.2.1.6). Catalysed by acetolactate synthase I/II/III large subunit: KDC96_02370, ilvB (KDC96_05520), KDC96_07135; acetolactate synthase I/III small subunit: ilvN (KDC96_05525).
2) (S)-2-Acetolactate <=> 3-Hydroxy-3-methyl-2-oxobutanoic acid (R05071, EC 1.1.1.86). Catalysed by ketol-acid reductoisomerase: ilvC (KDC96_05530).
3) 3-Hydroxy-3-methyl-2-oxobutanoic acid => (R)-2,3-Dihydroxy-3-methylbutanoate. (R)-2,3-Dihydroxy-3-methylbutanoate + NADP+ <=> 3-Hydroxy-3-methyl-2-oxobutanoic acid + NADPH + H+ (R04440, EC 1.1.1.86). Catalysed by ketol-acid reductoisomerase: ilvC.
* Alternative to steps 2-3: (S)-2-Acetolactate => (R)-2,3-Dihydroxy-3-methylbutanoate. (R)-2,3-Dihydroxy-3-methylbutanoate + NADP+ <=> (S)-2-Acetolactate + NADPH + H+ (R04439, EC 1.1.1.86). Catalysed by ketol-acid reductoisomerase: ilvC.
4) (R)-2,3-Dihydroxy-3-methylbutanoate => 3-Methyl-2-oxobutanoic acid. (R)-2,3-Dihydroxy-3-methylbutanoate <=> 3-Methyl-2-oxobutanoic acid + H2O (R04441, EC 4.2.1.9). Catalysed by dihydroxy-acid dehydratase: ilvD (KDC96_04100).
5) 3-Methyl-2-oxobutanoic acid <=> L-Valine. L-Valine + 2-Oxoglutarate <=> 3-Methyl-2-oxobutanoic acid + L-Glutamate (R01214, EC 2.6.1.42). Catalysed by branched-chain amino acid aminotransferase: KDC96_02685, KDC96_04780.
6) New starting compound: 2-Oxobutanoate => (S)-2-Aceto-2-hydroxybutanoate. Pyruvate + 2-Oxobutanoate <=> (S)-2-Aceto-2-hydroxybutanoate + CO2 (R08648, EC 2.2.1.6). Catalysed by acetolactate synthase I/II/III large subunit: KDC96_02370, ilvB, KDC96_07135; acetolactate synthase I/III small subunit: ilvN.
7) (S)-2-Aceto-2-hydroxybutanoate <=> (R)-3-Hydroxy-3-methyl-2-oxopentanoate (R05069, EC 1.1.1.86). Catalysed by ketol-acid reductoisomerase: ilvC.
8) (R)-3-Hydroxy-3-methyl-2-oxopentanoate => (R)-2,3-Dihydroxy-3-methylpentanoate. (R)-2,3-Dihydroxy-3-methylpentanoate + NADP+ <=> (R)-3-Hydroxy-3-methyl-2-oxopentanoate + NADPH + H+ (R05068, EC 1.1.1.86). Catalysed by ketol-acid reductoisomerase: ilvC.
9) (R)-2,3-Dihydroxy-3-methylpentanoate => (S)-3-Methyl-2-oxopentanoic acid. (R)-2,3-Dihydroxy-3-methylpentanoate <=> (S)-3-Methyl-2-oxopentanoic acid + H2O (R05070, EC 4.2.1.9). Catalysed by dihydroxy-acid dehydratase: ilvD.
10) (S)-3-Methyl-2-oxopentanoic acid <=> L-Isoleucine. L-Isoleucine + 2-Oxoglutarate <=> (S)-3-Methyl-2-oxopentanoic acid + L-Glutamate (R02199, EC 2.6.1.42). Catalysed by branched-chain amino acid aminotransferase: KDC96_02685, KDC96_04780.

## Citrate cycle, first carbon oxidation, oxaloacetate => 2-oxoglutarate (module M00010, complete in this genome)
1) Oxaloacetate + Acetyl-CoA => Citrate. Citrate + CoA <=> Acetyl-CoA + H2O + Oxaloacetate (R00351, EC 2.3.3.1). Catalysed by citrate synthase: KDC96_04470.
2) Citrate => Isocitrate. Citrate <=> cis-Aconitate + H2O (R01325, EC 4.2.1.3). Catalysed by aconitate hydratase A / 2-methylisocitrate dehydratase: acnA (KDC96_15680). Then: Isocitrate <=> cis-Aconitate + H2O (R01900, EC 4.2.1.3). Catalysed by aconitate hydratase A / 2-methylisocitrate dehydratase: acnA. Alternatively: Citrate <=> Isocitrate (R01324, EC 4.2.1.3). Catalysed by aconitate hydratase A / 2-methylisocitrate dehydratase: acnA.
3) Isocitrate => 2-Oxoglutarate. Isocitrate + NADP+ <=> Oxalosuccinate + NADPH + H+ (R01899, EC 1.1.1.42). Catalysed by isocitrate dehydrogenase: KDC96_03355. Then: Oxalosuccinate <=> 2-Oxoglutarate + CO2 (R00268, EC 1.1.1.42). Catalysed by isocitrate dehydrogenase: KDC96_03355. Alternatively: Isocitrate + NADP+ <=> 2-Oxoglutarate + CO2 + NADPH + H+ (R00267, EC 1.1.1.42). Catalysed by isocitrate dehydrogenase: KDC96_03355.

## Ornithine biosynthesis, glutamate => ornithine (module M00028, complete in this genome)
1) L-Glutamate => N-Acetyl-L-glutamate. Acetyl-CoA + L-Glutamate <=> CoA + N-Acetyl-L-glutamate (R00259, EC 2.3.1.1). Catalysed by glutamate N-acetyltransferase / amino-acid N-acetyltransferase: argJ (KDC96_05975).
2) N-Acetyl-L-glutamate => N-Acetyl-L-glutamate 5-phosphate. ATP + N-Acetyl-L-glutamate <=> ADP + N-Acetyl-L-glutamate 5-phosphate (R02649, EC 2.7.2.8). Catalysed by acetylglutamate kinase: argB (KDC96_11490).
3) N-Acetyl-L-glutamate 5-phosphate => N-Acetyl-L-glutamate 5-semialdehyde. N-Acetyl-L-glutamate 5-semialdehyde + Orthophosphate + NADP+ <=> N-Acetyl-L-glutamate 5-phosphate + NADPH + H+ (R03443, EC 1.2.1.38). Catalysed by N-acetyl-gamma-glutamyl-phosphate reductase: argC (KDC96_08960).
4) N-Acetyl-L-glutamate 5-semialdehyde => N-Acetylornithine. N-Acetylornithine + 2-Oxoglutarate <=> N-Acetyl-L-glutamate 5-semialdehyde + L-Glutamate (R02283, EC 2.6.1.11). Catalysed by acetylornithine/N-succinyldiaminopimelate aminotransferase: KDC96_14175.
5) N-Acetylornithine => L-Ornithine. N-Acetylornithine + L-Glutamate <=> L-Ornithine + N-Acetyl-L-glutamate (R02282, EC 2.3.1.35). Catalysed by glutamate N-acetyltransferase / amino-acid N-acetyltransferase: argJ.

## Leucine biosynthesis, 2-oxoisovalerate => 2-oxoisocaproate (module M00432, complete in this genome)
1) 3-Methyl-2-oxobutanoic acid + Acetyl-CoA => alpha-Isopropylmalate. alpha-Isopropylmalate + CoA <=> Acetyl-CoA + 3-Methyl-2-oxobutanoic acid + H2O (R01213, EC 2.3.3.13). Catalysed by 2-isopropylmalate synthase: leuA (KDC96_05555).
2) alpha-Isopropylmalate => (2R,3S)-3-Isopropylmalate. alpha-Isopropylmalate <=> 2-Isopropylmaleate + H2O (R03968, EC 4.2.1.33). Catalysed by 3-isopropylmalate/(R)-2-methylmalate dehydratase large subunit: leuC (KDC96_01220), KDC96_11360; 3-isopropylmalate/(R)-2-methylmalate dehydratase small subunit: leuD (KDC96_01205), leuD (KDC96_11365). Then: (2R,3S)-3-Isopropylmalate <=> 2-Isopropylmaleate + H2O (R04001, EC 4.2.1.33). Catalysed by 3-isopropylmalate/(R)-2-methylmalate dehydratase large subunit: leuC, KDC96_11360; 3-isopropylmalate/(R)-2-methylmalate dehydratase small subunit: leuD.
3) (2R,3S)-3-Isopropylmalate => 4-Methyl-2-oxopentanoate. (2R,3S)-3-Isopropylmalate + NAD+ <=> (2S)-2-Isopropyl-3-oxosuccinate + NADH + H+ (R04426, EC 1.1.1.85). Catalysed by 3-isopropylmalate dehydrogenase: leuB (KDC96_02730). Then: 4-Methyl-2-oxopentanoate + CO2 <=> (2S)-2-Isopropyl-3-oxosuccinate (R01652). Non-enzymatic.

## Isoleucine biosynthesis, pyruvate => 2-oxobutanoate (module M00535, partly present)
1) Pyruvate => (R)-2-Methylmalate. Reaction R07399. No gene is listed for this step.
2) (R)-2-Methylmalate => 2-Methylmaleate. (R)-2-Methylmalate <=> 2-Methylmaleate + H2O (R03896, EC 4.2.1.35). Catalysed by 3-isopropylmalate/(R)-2-methylmalate dehydratase large subunit: leuC, KDC96_11360; 3-isopropylmalate/(R)-2-methylmalate dehydratase small subunit: leuD.
3) 2-Methylmaleate => D-erythro-3-Methylmalate. 2-Methylmaleate + H2O <=> D-erythro-3-Methylmalate (R03898, EC 4.2.1.35). Catalysed by 3-isopropylmalate/(R)-2-methylmalate dehydratase large subunit: leuC, KDC96_11360; 3-isopropylmalate/(R)-2-methylmalate dehydratase small subunit: leuD.
4) D-erythro-3-Methylmalate => 2-Oxobutanoate. 2-Oxobutanoate + CO2 + NADH + H+ <=> D-erythro-3-Methylmalate + NAD+ (R00994, EC 1.1.1.85). Catalysed by 3-isopropylmalate dehydrogenase: leuB.

## Further reactions
* L-Aspartate => 4-Phospho-L-aspartate. ATP + L-Aspartate <=> ADP + 4-Phospho-L-aspartate (R00480, EC 2.7.2.4). Catalysed by aspartate kinase: KDC96_14710.
* 4-Phospho-L-aspartate => L-Aspartate 4-semialdehyde. L-Aspartate 4-semialdehyde + Orthophosphate + NADP+ <=> 4-Phospho-L-aspartate + NADPH + H+ (R02291, EC 1.2.1.11). Catalysed by aspartate-semialdehyde dehydrogenase: KDC96_03610.
* 2-Oxoglutarate => Succinyl-CoA. 2-Oxoglutarate + CoA + NAD+ <=> Succinyl-CoA + CO2 + NADH + H+ (R08549, EC 1.2.1.105). Catalysed by 2-oxoglutarate dehydrogenase E1 component: KDC96_03100; dihydrolipoyl dehydrogenase: lpdA (KDC96_03090); 2-oxoglutarate dehydrogenase E2 component (dihydrolipoamide succinyltransferase): odhB (KDC96_03095).
* 2-Oxoadipate => Glutaryl-CoA. 2-Oxoadipate + CoA + NAD+ <=> Glutaryl-CoA + CO2 + NADH + H+ (R01933, EC 1.2.1.-). Catalysed by dihydrolipoyl dehydrogenase: lpdA; 2-oxoglutarate dehydrogenase E2 component (dihydrolipoamide succinyltransferase): odhB.
* Pyruvate => Acetyl-CoA. Pyruvate + CoA + NAD+ <=> Acetyl-CoA + CO2 + NADH + H+ (R00209, EC 1.2.1.104). Catalysed by pyruvate dehydrogenase E1 component subunit alpha: pdhA (KDC96_04590); pyruvate dehydrogenase E1 component subunit beta: KDC96_04595; dihydrolipoyl dehydrogenase: lpdA; pyruvate dehydrogenase E2 component (dihydrolipoyllysine-residue acetyltransferase): KDC96_04805.
* 3-Methyl-2-oxobutanoic acid => 2-Methylpropanoyl-CoA. 3-Methyl-2-oxobutanoic acid + CoA + NAD+ <=> 2-Methylpropanoyl-CoA + CO2 + NADH + H+ (R01210, EC 1.2.1.25). Catalysed by 2-oxoisovalerate dehydrogenase E1 component subunit alpha: KDC96_05870; 2-oxoisovalerate dehydrogenase E1 component subunit beta: KDC96_05865; dihydrolipoyl dehydrogenase: lpdA.
* 2-Oxobutanoate <=> (S)-2-Aminobutanoate. (S)-2-Aminobutanoate + 2-Oxoglutarate <=> 2-Oxobutanoate + L-Glutamate (R10991, EC 2.6.1.42). Catalysed by branched-chain amino acid aminotransferase: KDC96_02685, KDC96_04780.
* (S)-3-Methyl-2-oxopentanoic acid => (S)-2-Methylbutanoyl-CoA. (S)-3-Methyl-2-oxopentanoic acid + CoA + NAD+ <=> (S)-2-Methylbutanoyl-CoA + CO2 + NADH + H+ (R03171, EC 1.2.1.25). Catalysed by 2-oxoisovalerate dehydrogenase E1 component subunit alpha: KDC96_05870; 2-oxoisovalerate dehydrogenase E1 component subunit beta: KDC96_05865; dihydrolipoyl dehydrogenase: lpdA.
* alpha-Isopropylmalate => (2R,3S)-3-Isopropylmalate. (2R,3S)-3-Isopropylmalate <=> alpha-Isopropylmalate (R10170, EC 4.2.1.33). Catalysed by 3-isopropylmalate/(R)-2-methylmalate dehydratase large subunit: leuC, KDC96_11360; 3-isopropylmalate/(R)-2-methylmalate dehydratase small subunit: leuD.
* (2R,3S)-3-Isopropylmalate => 4-Methyl-2-oxopentanoate. (2R,3S)-3-Isopropylmalate + NAD+ <=> 4-Methyl-2-oxopentanoate + CO2 + NADH + H+ (R10052, EC 1.1.1.85). Catalysed by 3-isopropylmalate dehydrogenase: leuB.
* 4-Methyl-2-oxopentanoate <=> L-Leucine. L-Leucine + 2-Oxoglutarate <=> 4-Methyl-2-oxopentanoate + L-Glutamate (R01090, EC 2.6.1.42). Catalysed by branched-chain amino acid aminotransferase: KDC96_02685, KDC96_04780.
* 4-Methyl-2-oxopentanoate => 3-Methylbutanoyl-CoA. 4-Methyl-2-oxopentanoate + CoA + NAD+ <=> 3-Methylbutanoyl-CoA + CO2 + NADH + H+ (R01651, EC 1.2.1.25). Catalysed by 2-oxoisovalerate dehydrogenase E1 component subunit alpha: KDC96_05870; 2-oxoisovalerate dehydrogenase E1 component subunit beta: KDC96_05865; dihydrolipoyl dehydrogenase: lpdA.
* 2-(2'-Methylthio)ethylmalic acid <=> 3-(2'-Methylthio)ethylmalic acid (R08620, EC 4.2.1.170). Catalysed by 3-isopropylmalate/(R)-2-methylmalate dehydratase large subunit: leuC, KDC96_11360.
* Links 2-Oxo-5-methylthiopentanoic acid and Homomethionine. 2-Oxo-5-methylthiopentanoic acid + L-Amino acid <=> Homomethionine + 2-Oxo acid (R08622, EC 2.6.1.-). Catalysed by branched-chain amino acid aminotransferase: KDC96_02685, KDC96_04780.
* 2-(3'-Methylthio)propylmalic acid <=> 3-(3'-Methylthio)propylmalic acid (R08624, EC 4.2.1.170). Catalysed by 3-isopropylmalate/(R)-2-methylmalate dehydratase large subunit: leuC, KDC96_11360.
* Links 2-Oxo-6-methylthiohexanoic acid and Dihomomethionine. 2-Oxo-6-methylthiohexanoic acid + L-Amino acid <=> Dihomomethionine + 2-Oxo acid (R08626, EC 2.6.1.-). Catalysed by branched-chain amino acid aminotransferase: KDC96_02685, KDC96_04780.
* 2-(4'-Methylthio)butylmalic acid <=> 3-(4'-Methylthio)butylmalic acid (R08628, EC 4.2.1.170). Catalysed by 3-isopropylmalate/(R)-2-methylmalate dehydratase large subunit: leuC, KDC96_11360.
* 2-(5'-Methylthio)pentylmalic acid <=> 3-(5'-Methylthio)pentylmalic acid (R08634, EC 4.2.1.170). Catalysed by 3-isopropylmalate/(R)-2-methylmalate dehydratase large subunit: leuC, KDC96_11360.
* 2-(6'-Methylthio)hexylmalic acid <=> 3-(6'-Methylthio)hexylmalic acid (R08641, EC 4.2.1.170). Catalysed by 3-isopropylmalate/(R)-2-methylmalate dehydratase large subunit: leuC, KDC96_11360.
* 2-(7'-Methylthio)heptylmalic acid <=> 3-(7'-Methylthio)heptylmalic acid (R08645, EC 4.2.1.170). Catalysed by 3-isopropylmalate/(R)-2-methylmalate dehydratase large subunit: leuC, KDC96_11360.

## Modules complete in this genome
* Valine/isoleucine biosynthesis, pyruvate => valine / 2-oxobutanoate => isoleucine (M00019)
* Ornithine biosynthesis, glutamate => ornithine (M00028)
* Citrate cycle, first carbon oxidation, oxaloacetate => 2-oxoglutarate (M00010)
* Citrate cycle, second carbon oxidation, 2-oxoglutarate => oxaloacetate (M00011)
* Leucine biosynthesis, 2-oxoisovalerate => 2-oxoisocaproate (M00432)
* Pyruvate oxidation, pyruvate => acetyl-CoA (M00307)
